Xenobiotic tolerance in an organism or community that the file does not name
Subsystem of SRR9206474.asm1 (Gibbons-Lab/2021_microbiome_course_data), a genome-scale metabolic model of an organism or community that the file does not name. It holds 11 reactions and 5 genes.
The model file names no subsystems; reactions are grouped by the subsystem or pathway that their identifiers have in BiGG, VMH, KEGG or MetaCyc, so a group may be only a fragment of its pathway.

1. TNT nitroreductase 4 Hydroxylamino 2 6 dinitrotoluene (TNTR1)
   H+ + 2 NADPH + 2 4 6 Trinitrotoluene -> 4 Hydroxylamino 2 6 dinitrotoluene + H2O + 2 NADP+  (cytosol)
   Genes: k141_3008_121 or k141_636_119

2. 2 4 6 dinitrotoluene meisenheimer dihydrideTNT derived hydroxylamines condensation (TNTHAC1)
   4 Hydroxylamino 2 6 dinitrotoluene + 2 4 6 trinitrotoluene Meisenheimer dihydride complex -> N N bis 3 5 dinitrotolyl amine + H2O + Nitrite  (cytosol)
   Genes: none (spontaneous)

3. N N bis 3 5 dinitrotolyl  amine extrusion pump (DNTAep)
   N N bis 3 5 dinitrotolyl amine [cytosol] + H+ [periplasm] -> N N bis 3 5 dinitrotolyl amine [extracellular space] + H+ [cytosol]
   Genes: k141_1885_29 and k141_1885_30 and k141_1885_31

4. TNT nitroreductase 4 Hydroxylamino 2 6 dinitrotoluene (TNTR1x)
   H+ + 2 NADH + 2 4 6 Trinitrotoluene -> 4 Hydroxylamino 2 6 dinitrotoluene + H2O + 2 NAD+  (cytosol)
   Genes: k141_3008_121

5. TNT nitroreductase 2 Hydroxylamino 4 6 dinitrotoluene (TNTR2)
   H+ + 2 NADPH + 2 4 6 Trinitrotoluene -> 2 Hydroxylamino 4 6 dinitrotoluene + H2O + 2 NADP+  (cytosol)
   Genes: k141_3008_121 or k141_636_119

6. 2 4 6 dinitrotoluene meisenheimer dihydrideTNT derived hydroxylamines condensation (TNTHAC2)
   2 Hydroxylamino 4 6 dinitrotoluene + 2 4 6 trinitrotoluene Meisenheimer dihydride complex -> N 2 methyl 3 5 dinitrophenyl 4 methyl 3 5 dinitroaniline + H2O + Nitrite  (cytosol)
   Genes: none (spontaneous)

7. N  2 methyl 3 5 dinitrophenyl  4 methyl 3 5 dinitroaniline extrusion pump (MDNTHAep)
   N 2 methyl 3 5 dinitrophenyl 4 methyl 3 5 dinitroaniline [cytosol] + H+ [periplasm] -> N 2 methyl 3 5 dinitrophenyl 4 methyl 3 5 dinitroaniline [extracellular space] + H+ [cytosol]
   Genes: k141_1885_29 and k141_1885_30 and k141_1885_31

8. TNT nitroreductase 2 Hydroxylamino 4 6 dinitrotoluene (TNTR2x)
   H+ + 2 NADH + 2 4 6 Trinitrotoluene -> 2 Hydroxylamino 4 6 dinitrotoluene + H2O + 2 NAD+  (cytosol)
   Genes: k141_3008_121

9. TNT nitroreductase Meisenheimer monohydride complex forming (TNTR3)
   H+ + NADPH + 2 2 4 6 Trinitrotoluene -> NADP+ + 2 2 4 6 Trinitrotoluene Meisenheimer monohydride complex  (cytosol)

10. TNT nitroreductase Meisenheimer dihydride complex forming (TNTR4)
   H+ + NADPH + 2 2 4 6 Trinitrotoluene Meisenheimer monohydride complex -> NADP+ + 2 2 4 6 trinitrotoluene Meisenheimer dihydride complex  (cytosol)

11. 2 4 6 trinitrotoluene extrusion pump (TNTep)
   H+ [periplasm] + 2 4 6 Trinitrotoluene [cytosol] -> H+ [cytosol] + 2 4 6 Trinitrotoluene [extracellular space]
   Genes: k141_1885_29 and k141_1885_30 and k141_1885_31

Genes: k141_1885_29, k141_1885_30, k141_1885_31, k141_3008_121, k141_636_119